Lysine biosynthesis in an organism or community that the file does not name
Subsystem of Model Exported from COBRA Toolbox (emilpaulitz/PCM), a genome-scale metabolic model of an organism or community that the file does not name. It holds 26 reactions and 8 genes.

1. ATP:L-aspartate 4-phosphotransferase, EC 2.7.2.4
   Adenosine 5-triphosphate + Aspartate → Adenosine 5-diphosphate + Aspartyl-4-phosphate  (chloroplast)
   Genes: ATAre_6_1G37750

2. L-Aspartate-4-semialdehyde:NADP+ oxidoreductase (phosphorylating) (reversible), EC 1.2.1.11
   Nicotinamide adenine dinucleotide phosphate - reduced + H+, proton + Aspartyl-4-phosphate → Nicotinamide adenine dinucleotide phosphate + Orthophosphate + Aspartate 4-semialdehyde  (chloroplast)

3. L-Homoserine:NAD+ oxidoreductase (reversible), EC 1.1.1.3
   Nicotinamide adenine dinucleotide - reduced + H+, proton + Aspartate 4-semialdehyde → Homoserine + Nicotinamide adenine dinucleotide  (chloroplast)
   Genes: ATAre_6_1G37750

4. L-Homoserine:NAD+ oxidoreductase, EC 1.1.1.3
   Homoserine + Nicotinamide adenine dinucleotide → Nicotinamide adenine dinucleotide - reduced + H+, proton + Aspartate 4-semialdehyde  (chloroplast)
   Genes: ATAre_6_1G37750

5. L-Homoserine:NAD+ oxidoreductase (reversible), EC 1.1.1.3
   Nicotinamide adenine dinucleotide - reduced + H+, proton + Aspartate 4-semialdehyde → Homoserine + Nicotinamide adenine dinucleotide  (chloroplast)
   Genes: ATAre_6_4G27020

6. L-Homoserine:NAD+ oxidoreductase, EC 1.1.1.3
   Homoserine + Nicotinamide adenine dinucleotide → Nicotinamide adenine dinucleotide - reduced + H+, proton + Aspartate 4-semialdehyde  (chloroplast)
   Genes: ATAre_6_4G27020

7. L-homoserine:NADP+ oxidoreductase (reversible), EC 1.1.1.3
   Nicotinamide adenine dinucleotide phosphate - reduced + H+, proton + Aspartate 4-semialdehyde → Nicotinamide adenine dinucleotide phosphate + Homoserine  (chloroplast)
   Genes: ATAre_6_1G37750

8. L-homoserine:NADP+ oxidoreductase, EC 1.1.1.3
   Nicotinamide adenine dinucleotide phosphate + Homoserine → Nicotinamide adenine dinucleotide phosphate - reduced + H+, proton + Aspartate 4-semialdehyde  (chloroplast)
   Genes: ATAre_6_1G37750

9. L-homoserine:NADP+ oxidoreductase (reversible), EC 1.1.1.3
   Nicotinamide adenine dinucleotide phosphate - reduced + H+, proton + Aspartate 4-semialdehyde → Nicotinamide adenine dinucleotide phosphate + Homoserine  (chloroplast)
   Genes: ATAre_6_4G27020

10. L-homoserine:NADP+ oxidoreductase, EC 1.1.1.3
   Nicotinamide adenine dinucleotide phosphate + Homoserine → Nicotinamide adenine dinucleotide phosphate - reduced + H+, proton + Aspartate 4-semialdehyde  (chloroplast)
   Genes: ATAre_6_4G27020

11. 2,3,4,5-tetrahydrodipicolinate:NAD+ 4-oxidoreductase (reversible), EC 1.17.1.8
   Nicotinamide adenine dinucleotide - reduced + H+, proton + (2S,4S)-4-Hydroxy-2,3,4,5-tetrahydrodipicolinate → H2O, water + 2,3,4,5-Tetrahydrodipicolinate + Nicotinamide adenine dinucleotide  (chloroplast)
   Genes: ATAre_6_2G42790

12. 2,3,4,5-tetrahydrodipicolinate:NAD+ 4-oxidoreductase, EC 1.17.1.8
   H2O, water + 2,3,4,5-Tetrahydrodipicolinate + Nicotinamide adenine dinucleotide → Nicotinamide adenine dinucleotide - reduced + H+, proton + (2S,4S)-4-Hydroxy-2,3,4,5-tetrahydrodipicolinate  (chloroplast)
   Genes: ATAre_6_2G42790

13. 2,3,4,5-tetrahydrodipicolinate:NAD+ 4-oxidoreductase (reversible), EC 1.17.1.8
   Nicotinamide adenine dinucleotide - reduced + H+, proton + (2S,4S)-4-Hydroxy-2,3,4,5-tetrahydrodipicolinate → H2O, water + 2,3,4,5-Tetrahydrodipicolinate + Nicotinamide adenine dinucleotide  (chloroplast)
   Genes: ATAre_6_3G54650

14. 2,3,4,5-tetrahydrodipicolinate:NAD+ 4-oxidoreductase, EC 1.17.1.8
   H2O, water + 2,3,4,5-Tetrahydrodipicolinate + Nicotinamide adenine dinucleotide → Nicotinamide adenine dinucleotide - reduced + H+, proton + (2S,4S)-4-Hydroxy-2,3,4,5-tetrahydrodipicolinate  (chloroplast)
   Genes: ATAre_6_3G54650

15. 2,3,4,5-tetrahydrodipicolinate:NADP+ 4-oxidoreductase (reversible), EC 1.17.1.8
   Nicotinamide adenine dinucleotide phosphate - reduced + H+, proton + (2S,4S)-4-Hydroxy-2,3,4,5-tetrahydrodipicolinate → H2O, water + Nicotinamide adenine dinucleotide phosphate + 2,3,4,5-Tetrahydrodipicolinate  (chloroplast)
   Genes: ATAre_6_2G42790

16. 2,3,4,5-tetrahydrodipicolinate:NADP+ 4-oxidoreductase, EC 1.17.1.8
   H2O, water + Nicotinamide adenine dinucleotide phosphate + 2,3,4,5-Tetrahydrodipicolinate → Nicotinamide adenine dinucleotide phosphate - reduced + H+, proton + (2S,4S)-4-Hydroxy-2,3,4,5-tetrahydrodipicolinate  (chloroplast)
   Genes: ATAre_6_2G42790

17. 2,3,4,5-tetrahydrodipicolinate:NADP+ 4-oxidoreductase (reversible), EC 1.17.1.8
   Nicotinamide adenine dinucleotide phosphate - reduced + H+, proton + (2S,4S)-4-Hydroxy-2,3,4,5-tetrahydrodipicolinate → H2O, water + Nicotinamide adenine dinucleotide phosphate + 2,3,4,5-Tetrahydrodipicolinate  (chloroplast)
   Genes: ATAre_6_3G54650

18. 2,3,4,5-tetrahydrodipicolinate:NADP+ 4-oxidoreductase, EC 1.17.1.8
   H2O, water + Nicotinamide adenine dinucleotide phosphate + 2,3,4,5-Tetrahydrodipicolinate → Nicotinamide adenine dinucleotide phosphate - reduced + H+, proton + (2S,4S)-4-Hydroxy-2,3,4,5-tetrahydrodipicolinate  (chloroplast)
   Genes: ATAre_6_3G54650

19. LL-2,6-diaminoheptanedioate:2-oxoglutarate aminotransferase (reversible), EC 2.6.1.83
   H2O, water + Glutamate + H+, proton + 2,3,4,5-Tetrahydrodipicolinate → alpha-Ketoglutarate, 2-Oxoglutarate + Diaminopimelate  (chloroplast)
   Genes: ATAre_6_4G40790

20. LL-2,6-diaminoheptanedioate:2-oxoglutarate aminotransferase, EC 2.6.1.83
   alpha-Ketoglutarate, 2-Oxoglutarate + Diaminopimelate → H2O, water + Glutamate + H+, proton + 2,3,4,5-Tetrahydrodipicolinate  (chloroplast)
   Genes: ATAre_6_4G40790

21. LL-2,6-Diaminoheptanedioate 2-epimerase, EC 5.1.1.7
   Diaminopimelate → meso-Diaminopimelate  (chloroplast)
   Genes: ATAre_6_3G48770

22. LL-2,6-Diaminoheptanedioate 2-epimerase (reversible), EC 5.1.1.7
   meso-Diaminopimelate → Diaminopimelate  (chloroplast)
   Genes: ATAre_6_3G48770

23. L-Aspartate-4-semialdehyde:NADP+ oxidoreductase (phosphorylating), EC 1.2.1.11
   Nicotinamide adenine dinucleotide phosphate + Orthophosphate + Aspartate 4-semialdehyde → Nicotinamide adenine dinucleotide phosphate - reduced + H+, proton + Aspartyl-4-phosphate  (chloroplast)

24. ATP:L-aspartate 4-phosphotransferase, EC 2.7.2.4
   Adenosine 5-triphosphate + Aspartate → Adenosine 5-diphosphate + Aspartyl-4-phosphate  (chloroplast)
   Genes: ATAre_6_3G11070

25. ATP:L-aspartate 4-phosphotransferase, EC 2.7.2.4
   Adenosine 5-triphosphate + Aspartate → Adenosine 5-diphosphate + Aspartyl-4-phosphate  (chloroplast)
   Genes: ATAre_6_4G27020

26. ATP:L-aspartate 4-phosphotransferase, EC 2.7.2.4
   Adenosine 5-triphosphate + Aspartate → Adenosine 5-diphosphate + Aspartyl-4-phosphate  (chloroplast)
   Genes: ATAre_6_5G21100